One subsystem of 293387.0 (lanl/friendlyNets), a genome-scale metabolic model of Bacillus altitudinis: 21 reactions and 19 genes.
The model file names no subsystems; reactions are grouped by the subsystem or pathway that their identifiers have in BiGG, VMH, KEGG or MetaCyc, so a group may be only a fragment of its pathway.

- Shikimate + ATP → 3-phosphoshikimate + ADP + H+ in the cytosol. ATP:shikimate 3-phosphotransferase (EC 2.7.1.71), encoded by ID12_RS06695.
- Phosphoenolpyruvate + 3-phosphoshikimate ⇌ Phosphate + 5-O--1-Carboxyvinyl-3-phosphoshikimate in the cytosol. Phosphoenolpyruvate:3-phosphoshikimate 5-O-(1-carboxyvinyl)-transferase (EC 2.5.1.19), encoded by WP_017359749.1.
- 5-O--1-Carboxyvinyl-3-phosphoshikimate → Phosphate + Chorismate in the cytosol. 5-O-(1-Carboxyvinyl)-3-phosphoshikimate phosphate-lyase (chorismate-forming) (EC 4.2.3.5), encoded by WP_046343851.1.
- Chorismate + L-Glutamine → Anthranilate + Pyruvate + L-Glutamate + H+ in the cytosol. Chorismate pyruvate-lyase (amino-accepting) (EC 4.1.3.27), encoded by WP_144740018.1 and WP_007496162.1.
- Anthranilate + PRPP → PPi + H+ + N-5-phosphoribosyl-anthranilate in the cytosol. N-(5-Phospho-D-ribosyl)anthranilate:pyrophosphate phosphoribosyl-transferase (EC 2.4.2.18), encoded by WP_017359755.1.
- N-5-phosphoribosyl-anthranilate ⇌ 1-(2-carboxyphenylamino)-1-deoxyribulose 5-phosphate in the cytosol. N-(5-Phospho-beta-D-ribosyl)anthranilate ketol-isomerase (EC 5.3.1.24), encoded by WP_144740021.1.
- H+ + 1-(2-carboxyphenylamino)-1-deoxyribulose 5-phosphate → H2O + CO2 + Indoleglycerol phosphate in the cytosol. 1-(2-Carboxyphenylamino)-1-deoxy-D-ribulose-5-phosphate carboxy-lyase(cyclizing) (EC 4.1.1.48), encoded by WP_046343847.1.
- Indoleglycerol phosphate ⇌ Glyceraldehyde3-phosphate + indol in the cytosol. (1S,2R)-1-C-(indol-3-yl)glycerol 3-phosphate D-glyceraldehyde-3-phosphate-lyase (EC 4.1.2.8, 4.2.1.20), encoded by trpB and WP_017359752.1.
- L-Serine + indol → L-Tryptophan + H2O in the cytosol. L-serine hydro-lyase (adding indole; L-tryptophan-forming) (EC 4.2.1.122, 4.2.1.20), encoded by trpB and WP_017359752.1.
- Chorismate → Prephenate in the cytosol. Chorismate pyruvatemutase (EC 5.4.99.5), encoded by ID12_RS18005 or aroH or WP_007501516.1.
- Prephenate + NAD → p-hydroxyphenylpyruvate + NADH + CO2 in the cytosol. Prephenate:NAD+ oxidoreductase(decarboxylating) (EC 1.3.1.12), encoded by WP_017359749.1 or WP_017359750.1.
- NADP + Prephenate → NADPH + CO2 + p-hydroxyphenylpyruvate in the cytosol. Prephenate:NADP+ oxidoreductase(decarboxylating) (EC 1.3.1.13), encoded by WP_017359750.1.
- H+ + Prephenate → Phenylpyruvate + H2O + CO2 in the cytosol. prephenate hydro-lyase (decarboxylating; phenylpyruvate-forming) (EC 4.2.1.51, 4.2.1.91), encoded by ID12_RS18005 or WP_007501516.1.
- NH3 + Chorismate → H2O + Pyruvate + H+ + Anthranilate in the cytosol. chorismate pyruvate-lyase (amino-accepting; anthranilate-forming) (EC 4.1.3.27), encoded by WP_144740018.1 and WP_007496162.1.
- NADP + Shikimate ⇌ 3-Dehydroshikimate + NADPH + H+ in the cytosol. Shikimate:NADP+ 3-oxidoreductase (EC 1.1.1.25, 1.1.1.282), encoded by WP_008344408.1 or WP_057079294.1.
- NAD + Shikimate ⇌ NADH + H+ + 3-Dehydroshikimate in the cytosol. shikimate:NAD+ 3-oxidoreductase (EC 1.1.1.-, 1.1.1.282), encoded by WP_008344408.1.
- Quinate + NAD ⇌ NADH + H+ + 5-Dehydroquinate in the cytosol. L-quinate:NAD+ 3-oxidoreductase (EC 1.1.1.24, 1.1.1.282), encoded by WP_008344408.1.
- 5-Dehydroquinate → H2O + 3-Dehydroshikimate in the cytosol. 3-Dehydroquinate hydro-lyase (EC 4.2.1.10), encoded by WP_025206711.1 or aroQ.
- NADP + Quinate ⇌ NADPH + H+ + 5-Dehydroquinate in the cytosol. L-quinate:NADP+ 3-oxidoreductase (EC 1.1.1.282), encoded by WP_008344408.1.
- H2O + Phosphoenolpyruvate + D-Erythrose4-phosphate → Phosphate + DAHP in the cytosol. Phosphoenolpyruvate:D-erythrose-4-phosphate C-(1-carboxyvinyl)transferase (phosphate hydrolysing, 2-carboxy-2-oxoethyl-forming) (EC 2.5.1.54, 4.1.2.15), encoded by ID12_RS18005.
- DAHP → 5-Dehydroquinate + Phosphate in the cytosol. 2-Dehydro-3-deoxy-D-arabino-heptonate 7-phosphate phosphate-lyase (cyclyzing) (EC 4.2.3.4), encoded by WP_144740015.1.

Genes: trpB, WP_017359752.1, ID12_RS06695, WP_017359749.1, WP_017359750.1, WP_144740015.1, WP_144740018.1, WP_007496162.1, ID12_RS18005, aroH, WP_007501516.1, WP_008344408.1, WP_057079294.1, WP_046343851.1, WP_144740021.1, WP_017359755.1, WP_025206711.1, aroQ, WP_046343847.1

Subsystem: Phenylalanine, tyrosine and tryptophan biosynthesis